Primary bile acid biosynthesis in Lacticaseibacillus casei DSM 20011 = JCM 1134 = ATCC 393
Subsystem of Lactobacillus_casei_DSM_20011_=_JCM_1134_SEED_model (KayMug04/lcaseidsm20011-), a genome-scale metabolic model of Lacticaseibacillus casei DSM 20011 = JCM 1134 = ATCC 393. It holds 6 reactions and 2 genes.
The model file names no subsystems; reactions are grouped by the subsystem or pathway that their identifiers have in BiGG, VMH, KEGG or MetaCyc, so a group may be only a fragment of its pathway.

1. chenodeoxycholoyltaurine amidohydrolase, EC 3.5.1.24, 3.5.1.74
   H2O + Taurochenodeoxycholate ⇌ Taurine + Chenodiol  (cytosol_0)
   Genes: fig|1423732.4.peg.1192

2. Taurocholate amidohydrolase, EC 3.5.1.24
   H2O + Taurocholate ⇌ Taurine + Cholate  (cytosol_0)
   Genes: fig|1423732.4.peg.1192

3. Glycocholate amidohydrolase, EC 3.5.1.24
   H2O + Glycocholate ⇌ Glycine + Cholate  (cytosol_0)
   Genes: fig|1423732.4.peg.1192

4. Glycochenodeoxycholate amidohydrolase, EC 3.5.1.24
   H2O + Glycochenodeoxycholate ⇌ Glycine + Chenodiol  (cytosol_0)
   Genes: fig|1423732.4.peg.1192

5. 3alpha 7alpha 12alpha trihydroxy 5beta cholanoyl CoA propanoyl CoA C acyltransferase, EC 2.3.1.176
   Propionyl-CoA + Choloyl-CoA ⇌ CoA + 3alpha,7alpha,12alpha-Trihydroxy-5beta-24-oxocholestanoyl-CoA  (cytosol_0)
   Genes: fig|1423732.4.peg.1878

6. Propanoyl-CoA:acetyl-CoA C-acyltransferase, EC 2.3.1.176
   Propionyl-CoA + Chenodeoxycholoyl-CoA ⇌ CoA + 3alpha,7alpha-Dihydroxy-5beta-24-oxocholestanoyl-CoA  (cytosol_0)
   Genes: fig|1423732.4.peg.1878